# Cardiolipin Biosynthesis CL(10:0/11:0/16:0/21:0) (SMP0176023, PW177715)

Organism: Homo sapiens
Category: Metabolic

## Description
Cardiolipin (CL) is an important component of the inner mitochondrial membrane where it constitutes about 20% of the total lipid composition. It is essential for the optimal function of numerous enzymes that are involved in mitochondrial energy metabolism (Wikipedia). Cardiolipin biosynthesis occurs mainly in the mitochondria, but there also exists an alternative synthesis route for CDP-diacylglycerol that takes place in the endoplasmic reticulum. This second route may supplement this pathway. All membrane-localized enzymes are coloured dark green in the image. First, dihydroxyacetone phosphate (or glycerone phosphate) from glycolysis is used by the cytosolic enzyme glycerol-3-phosphate dehydrogenase [NAD(+)] to synthesize sn-glycerol 3-phosphate. Second, the mitochondrial outer membrane enzyme glycerol-3-phosphate acyltransferase esterifies an acyl-group to the sn-1 position of sn-glycerol 3-phosphate to form 1-acyl-sn-glycerol 3-phosphate (lysophosphatidic acid or LPA). Third, the enzyme 1-acyl-sn-glycerol-3-phosphate acyltransferase converts LPA into phosphatidic acid (PA or 1,2-diacyl-sn-glycerol 3-phosphate) by esterifying an acyl-group to the sn-2 position of the glycerol backbone. PA is then transferred to the inner mitochondrial membrane to continue cardiolipin synthesis. Fourth, magnesium-dependent phosphatidate cytidylyltransferase catalyzes the conversion of PA into CDP-diacylglycerol. Fifth, CDP-diacylglycerol--glycerol-3-phosphate 3-phosphatidyltransferase synthesizes phosphatidylglycerophosphate (PGP). Sixth, phosphatidylglycerophosphatase and protein-tyrosine phosphatase dephosphorylates PGP to form phosphatidylglycerol (PG). Last, cardiolipin synthase catalyzes the synthesis of cardiolipin by transferring a phosphatidyl group from a second CDP-diacylglycerol to PG. It requires a divalent metal cation cofactor.

## Reactions among these elements
1. Dihydroxyacetone phosphate + NADH => Glycerol 3-phosphate + NAD; catalyst: Glycerol-3-phosphate dehydrogenase [NAD(+)], cytoplasmic (GPD1)
2. Decanoyl-CoA + Glycerol 3-phosphate => Coenzyme A + LysoPA(10:0/0:0); catalyst: Glycerol-3-phosphate acyltransferase (GPAM), glycerol-3-phosphate acyltransferase

## Proteins
Glycerol-3-phosphate dehydrogenase [NAD(+)], cytoplasmic (GPD1, P21695); 1-Acyl-sn-glycerol-3-phosphate acyltransferase epsilon (AGPAT5, Q9NUQ2); Phosphatidate cytidylyltransferase 2 (CDS2, O95674); CDP-diacylglycerol--glycerol-3-phosphate 3-phosphatidyltransferase, mitochondrial (PGS1, Q32NB8); Phosphatidylglycerophosphatase and protein-tyrosine phosphatase 1 (PTPMT1, Q8WUK0); Cardiolipin synthase (CRLS1, Q9UJA2); Glycerol-3-phosphate acyltransferase

## Genes in the diagram
GPAM

## Metabolites
Coenzyme A; Cytidine monophosphate; Cytidine triphosphate; Decanoyl-CoA; Dihydroxyacetone phosphate; Glycerol 3-phosphate; Hydrogen Ion; LysoPA(10:0/0:0); NAD; NADH; PG(16:0/16:0); Phosphate; Pyrophosphate; Undecanoyl-CoA; Water

## References
PMID 16678169, PMID 21173190, PMID 22409430, PMID 18238778, PMID 16460752, PMID 24549054, PMID 7772607, PMID 14702039, PMID 17974005